Pathway: beta-Alanine metabolism - Legionella pneumophila Paris (serogroup 1)
KEGG pathway lpp00410
Organism: Legionella pneumophila Paris (serogroup 1) (Prokaryotes > Bacteria > other Gammaproteobacteria > Legionella)
Genes are placed on KEGG's reference pathway by orthology. The organism may not use every step.
Class: Metabolism > Metabolism of other amino acids

Reactions
Propanoyl-CoA <=> Propenoyl-CoA. Electron-transferring flavoprotein + Propanoyl-CoA <=> Reduced electron-transferring flavoprotein + Propenoyl-CoA (R04432, EC 1.3.8.1). Catalysed by butyryl-CoA dehydrogenase: lpp0931.
Propenoyl-CoA <=> 3-Hydroxypropionyl-CoA. 3-Hydroxypropionyl-CoA <=> Propenoyl-CoA + H2O (R03045, EC 4.2.1.17). Catalysed by 3-hydroxyacyl-CoA dehydrogenase / enoyl-CoA hydratase / 3-hydroxybutyryl-CoA epimerase: lpp1554.
3-Oxopropanoate => Acetyl-CoA. 3-Oxopropanoate + CoA + NAD+ <=> Acetyl-CoA + CO2 + NADH + H+ (R00705, EC 1.2.1.18, 1.2.1.27). Catalysed by malonate-semialdehyde dehydrogenase (acetylating) / methylmalonate-semialdehyde dehydrogenase: lpp0143.
3-Oxopropanoate => Acetyl-CoA. 3-Oxopropanoate + CoA + NADP+ <=> Acetyl-CoA + CO2 + NADPH + H+ (R00706, EC 1.2.1.18). Catalysed by malonate-semialdehyde dehydrogenase (acetylating) / methylmalonate-semialdehyde dehydrogenase: lpp0143.
beta-Alanine <=> 3-Oxopropanoate. beta-Alanine + 2-Oxoglutarate <=> 3-Oxopropanoate + L-Glutamate (R00908, EC 2.6.1.19). Catalysed by 4-aminobutyrate aminotransferase / (S)-3-amino-2-methylpropionate transaminase / 5-aminovalerate transaminase: gabT (lpp0309).
beta-Alanine => Pantothenate. ATP + (R)-Pantoate + beta-Alanine <=> AMP + Diphosphate + Pantothenate (R02473, EC 6.3.2.1). Catalysed by pantoate--beta-alanine ligase: panC (lpp2716).
L-Aspartate => beta-Alanine. L-Aspartate <=> beta-Alanine + CO2 (R00489, EC 4.1.1.11). Catalysed by aspartate 1-decarboxylase: panD (lpp2996).
1,3-Diaminopropane => 3-Aminopropanal. 1,3-Diaminopropane + Oxygen + H2O <=> 3-Aminopropanal + Ammonia + Hydrogen peroxide (R03139, EC 1.4.3.21). Catalysed by primary-amine oxidase: lpp2979.

Compounds on the reference map, across all species
Acetyl-CoA; L-Aspartate; Malonyl-CoA; beta-Alanine; Propanoyl-CoA; Uracil; L-Histidine; 3-Oxopropanoate; Spermidine; 4-Aminobutanoate; Malonate; Carnosine; 5,6-Dihydrouracil; 4-Aminobutyraldehyde; Spermine; Propynoate; Pantothenate; Propenoyl-CoA; 1,3-Diaminopropane; 3-Hydroxypropanoate; N-Acetyl-beta-alanine; beta-Alanyl-N(pi)-methyl-L-histidine; beta-Alanyl-CoA; 3-Ureidopropionate; D-4'-Phosphopantothenate; Quinolinate; beta-Alanyl-L-arginine; beta-Alanyl-L-lysine; 3-Aminopropanal; 3-Hydroxypropionyl-CoA; beta-Nitropropanoate; 3-Aminopropiononitrile

Related pathways
Fatty acid biosynthesis; Pyrimidine metabolism; Alanine, aspartate and glutamate metabolism; Arginine and proline metabolism; Cyanoamino acid metabolism; Propanoate metabolism; Pantothenate and CoA biosynthesis
